One subsystem of Path2Models BMID000000141867, a genome-scale metabolic model of Bacillus amyloliquefaciens (strain ATCC 23350 / DSM 7 / BCRC 11601 / NBRC 15535 / NRRL B-14393): 3 reactions and 3 genes.
The model assigns no subsystems; reactions are grouped by the KEGG pathway of their KEGG reaction, so a group may be only a fragment of its pathway. Arrows are two-way because the pipeline did not curate directions.

1. L-Valine:2-oxoglutarate aminotransferase, EC 2.6.1.42, 2.6.1.6
   3-methyl-2-oxobutanoate + L-glutamate <=> L-valine zwitterion + 2-oxoglutarate  (intracellular)
   Genes: BAMF_0218 or BAMF_3686 or BAMF_2305

2. L-Isoleucine:2-oxoglutarate aminotransferase, EC 2.6.1.42, 2.6.1.67
   2-oxoglutarate + L-isoleucine zwitterion <=> (S)-3-methyl-2-oxovalerate + L-glutamate  (intracellular)
   Genes: BAMF_0218 or BAMF_3686 or BAMF_2305

3. L-Leucine:2-oxoglutarate aminotransferase, EC 2.6.1.42, 2.6.1.6, 2.6.1.67
   4-methyl-2-oxopentanoate + L-glutamate <=> L-leucine zwitterion + 2-oxoglutarate  (intracellular)
   Genes: BAMF_0218 or BAMF_3686 or BAMF_2305

Subsystem: Glucosinolate biosynthesis